Other glycan degradation - Polaribacter sp. ALD11
KEGG pathway poa00511
Organism: Polaribacter sp. ALD11 (Prokaryotes > Bacteria > Bacteroidota > Polaribacter)
Genes are placed on KEGG's reference pathway by orthology. The organism may not use every step.
Only part of this genome's gene assignments is listed here.
Class: Metabolism > Glycan biosynthesis and metabolism

Genes:
CW731_00470: exo-alpha-sialidase [K01186; EC 3.2.1.18]
CW731_00365: hypothetical protein [K01190; EC 3.2.1.23]
CW731_00375: beta-galactosidase [K01190; EC 3.2.1.23]
CW731_13185: beta-galactosidase [K01190; EC 3.2.1.23]
CW731_13815: beta-galactosidase [K01190; EC 3.2.1.23]
CW731_00295: alpha-L-fucosidase [K01206; EC 3.2.1.51]
CW731_12145: alpha-1,3/4-fucosidase [K01206; EC 3.2.1.51]
CW731_04940: glycosylasparaginase [K01444; EC 3.5.1.26]
CW731_00300: beta-N-acetylhexosaminidase [K12373; EC 3.2.1.52]
CW731_00400: beta-N-acetylhexosaminidase [K12373; EC 3.2.1.52]
CW731_00405: glycoside hydrolase family 20 [K12373; EC 3.2.1.52]
CW731_04945: beta-N-acetylhexosaminidase [K12373; EC 3.2.1.52]
